Metabolic pathways - Calycomorphotria hydatis (part 5 of 6)
KEGG pathway chya01100
Organism: Calycomorphotria hydatis (Prokaryotes > Bacteria > Planctomycetota > Calycomorphotria)
Projected from a reference pathway through KEGG orthologs, so not all of it need apply to this organism.

## Further reactions
* L-Arogenate <=> L-Phenylalanine. L-Arogenate <=> L-Phenylalanine + H2O + CO2 (R00691, EC 4.2.1.51). Catalysed by chorismate mutase / prephenate dehydratase: pheA.
* UDP-glucuronate <=> UDP-D-xylose. UDP-glucuronate <=> UDP-D-xylose + CO2 (R01384, EC 4.1.1.35). Catalysed by UDP-glucuronate decarboxylase: V22_29170.
* Nitrite <=> Ammonia. Ammonia + 2 H2O + 6 Oxidized ferredoxin <=> Nitrite + 6 Reduced ferredoxin + 6 H+ (R00790, EC 1.7.7.1). Catalysed by ferredoxin-nitrite reductase: sir_2 (V22_24460).
* Nitrite <=> Ammonia. Ammonia + 2 H2O + 6 Ferricytochrome c <=> Nitrite + 6 Ferrocytochrome c + 6 H+ (R05712, EC 1.7.2.2). Catalysed by nitrite reductase (cytochrome c-552): nrfA (V22_36830).
* Hexadecanoic acid <=> Palmitoyl-CoA. ATP + Hexadecanoic acid + CoA <=> AMP + Palmitoyl-CoA + Diphosphate (R01280, EC 6.2.1.3). Catalysed by long-chain-fatty-acid---CoA ligase: lcfB (V22_22450).
* Ubiquinone + NADH + H+ => Ubiquinol + NAD+. Ubiquinone + NADH + H+ + 4 H+ <=> Ubiquinol + NAD+ + 4 H+ (R11945, EC 7.1.1.2). Catalysed by NADH-quinone oxidoreductase subunit A: ndhC (V22_17300); NADH-quinone oxidoreductase subunit B: nqo6 (V22_16360); NADH-quinone oxidoreductase subunit C: ndhJ (V22_17310); NADH-quinone oxidoreductase subunit D: nqo4 (V22_17320); NADH-quinone oxidoreductase subunit H: nqo8 (V22_12790); NADH-quinone oxidoreductase subunit I: nuoI (V22_17280); NADH-quinone oxidoreductase subunit J: V22_12780; NADH-quinone oxidoreductase subunit K: nuoK (V22_12770); NADH-quinone oxidoreductase subunit M: nuoM (V22_12750), ndhD1 (V22_13280); NADH-quinone oxidoreductase subunit N: nuoN (V22_12740); NAD(P)H-quinone oxidoreductase subunit 5: nuoL (V22_12760).
* D-Ribose 5-phosphate <=> 5-Phospho-alpha-D-ribose 1-diphosphate. ATP + D-Ribose 5-phosphate <=> AMP + 5-Phospho-alpha-D-ribose 1-diphosphate (R01049, EC 2.7.6.1). Catalysed by ribose-phosphate pyrophosphokinase: prs (V22_12230).
* 2-Oxoadipate <=> Glutaryl-CoA. 2-Oxoadipate + CoA + NAD+ <=> Glutaryl-CoA + CO2 + NADH + H+ (R01933, EC 1.2.1.-). Catalysed by dihydrolipoyl dehydrogenase: lpdA, lpd3; 2-oxoglutarate dehydrogenase E2 component (dihydrolipoamide succinyltransferase): sucB.
* Malonyl-[acyl-carrier protein] + Hexadecanoyl-[acp] <=> 3-Oxostearoyl-[acp]. Hexadecanoyl-[acp] + Malonyl-[acyl-carrier protein] <=> 3-Oxostearoyl-[acp] + Acyl-carrier protein + CO2 (R07762, EC 2.3.1.179). Catalysed by 3-oxoacyl-[acyl-carrier-protein] synthase II: fabF_1, fabF_2, fabF_3, fabF_4, fabF_5, fabF_6.
* 3-Oxostearoyl-[acp] <=> (3R)-3-Hydroxyoctadecanoyl-[acyl-carrier protein]. 3-Oxostearoyl-[acp] + NADPH + H+ <=> (3R)-3-Hydroxyoctadecanoyl-[acyl-carrier protein] + NADP+ (R07763, EC 1.1.1.100). Catalysed by 3-oxoacyl-[acyl-carrier protein] reductase: fabG_2, gdhI_2, fabG_4.
* (3R)-3-Hydroxyoctadecanoyl-[acyl-carrier protein] <=> (2E)-Octadecenoyl-[acp]. (3R)-3-Hydroxyoctadecanoyl-[acyl-carrier protein] <=> (2E)-Octadecenoyl-[acp] + H2O (R07764, EC 2.3.1.-, 4.2.1.-). Catalysed by 3-hydroxyacyl-[acyl-carrier-protein] dehydratase: fabZ_1, fabZ_2, fabZ_3, fabZ_4.
* (2E)-Octadecenoyl-[acp] <=> Octadecanoyl-[acyl-carrier protein]. (2E)-Octadecenoyl-[acp] + NADH + H+ <=> Octadecanoyl-[acyl-carrier protein] + NAD+ (R07765, EC 1.3.1.9). Catalysed by enoyl-[acyl-carrier protein] reductase I: fabI_1, fabI_2.
* Octanoic acid <=> [Lipoyl-carrier protein E2]-N6-octanoyl-L-lysine. ATP + Octanoic acid + Lipoyl-carrier protein E2 <=> [Lipoyl-carrier protein E2]-N6-octanoyl-L-lysine + AMP + Diphosphate (R12429, EC 6.3.1.20). Catalysed by lipoate---protein ligase: lplA (V22_06070).
* CoA <=> Acyl-carrier protein. CoA + Apo-[acyl-carrier protein] <=> Adenosine 3',5'-bisphosphate + Acyl-carrier protein (R01625, EC 2.7.8.7). Catalysed by holo-[acyl-carrier protein] synthase: acpS (V22_14310).
* Pantetheine 4'-phosphate <=> Dephospho-CoA. Dephospho-CoA + H2O <=> Pantetheine 4'-phosphate + AMP (R03036, EC 3.6.1.9). Catalysed by nucleoside triphosphate diphosphatase: mazG (V22_36190).
* (S)-3-Hydroxybutanoyl-CoA <=> (R)-3-Hydroxybutanoyl-CoA (R03276, EC 5.1.2.3). Catalysed by 3-hydroxyacyl-CoA dehydrogenase / enoyl-CoA hydratase / 3-hydroxybutyryl-CoA epimerase: fadJ.
* Propanoyl-CoA <=> Propanoyl phosphate. Propanoyl-CoA + Orthophosphate <=> Propanoyl phosphate + CoA (R00921, EC 2.3.1.8). Catalysed by phosphate acetyltransferase: pta_1; putative phosphotransacetylase: pduL.
* Propanoyl-CoA <=> 2-Methylacetoacetyl-CoA. Propanoyl-CoA + Acetyl-CoA <=> CoA + 2-Methylacetoacetyl-CoA (R00927, EC 2.3.1.16). Catalysed by acetyl-CoA acyltransferase: fadI.
* 2,5-Dichloro-4-oxohex-2-enedioate <=> 2,5-Dichloro-carboxymethylenebut-2-en-4-olide. 2,5-Dichloro-carboxymethylenebut-2-en-4-olide + H2O <=> 2,5-Dichloro-4-oxohex-2-enedioate (R06835, EC 3.1.1.45). Catalysed by carboxymethylenebutenolidase: clcD (V22_21190).
* L-Glutamate <=> L-Glutamine. L-Glutamine + H2O <=> L-Glutamate + Ammonia (R00256, EC 3.5.1.2, 6.3.5.5). Catalysed by carbamoyl-phosphate synthase large subunit: carB_1; carbamoyl-phosphate synthase small subunit: carA; phosphoribosylformylglycinamidine synthase subunit PurQ / glutaminase: purQ.
* L-Glutamate <=> D-Glutamate (R00260, EC 5.1.1.3). Catalysed by glutamate racemase: yrpC (V22_08150).
* 2-Oxoglutarate <=> L-Glutamate. 2 L-Glutamate + NADP+ <=> L-Glutamine + 2-Oxoglutarate + NADPH + H+ (R00114, EC 1.4.1.13). Catalysed by glutamate synthase (NADPH) small chain: gltB_1.
* L-Glutamate <=> (S)-1-Pyrroline-5-carboxylate. (S)-1-Pyrroline-5-carboxylate + NAD+ + 2 H2O <=> L-Glutamate + NADH + H+ (R00707, EC 1.2.1.88). Catalysed by RHH-type transcriptional regulator, proline utilization regulon repressor / proline dehydrogenase / delta 1-pyrroline-5-carboxylate dehydrogenase: rocA.
* 2-Oxoglutarate <=> L-Glutamate. L-Glutamate + NAD+ + H2O <=> 2-Oxoglutarate + Ammonia + NADH + H+ (R00243, EC 1.4.1.3). Catalysed by glutamate dehydrogenase (NAD(P)+): gdhA.
* 2-Hydroxy-3-oxopropanoate <=> 2-Dehydro-3-deoxy-D-glucarate. 2-Hydroxy-3-oxopropanoate + Pyruvate <=> 2-Dehydro-3-deoxy-D-glucarate (R03277, EC 4.1.2.20). Catalysed by 2-dehydro-3-deoxyglucarate aldolase: rhmA (V22_25050).
* (4R)-4-Hydroxy-2-oxoglutarate <=> L-erythro-4-Hydroxyglutamate. L-erythro-4-Hydroxyglutamate + 2-Oxoglutarate <=> (4R)-4-Hydroxy-2-oxoglutarate + L-Glutamate (R05052, EC 2.6.1.1). Catalysed by aspartate aminotransferase: V22_09660, V22_15450.
* L-erythro-4-Hydroxyglutamate <=> L-1-Pyrroline-3-hydroxy-5-carboxylate. L-1-Pyrroline-3-hydroxy-5-carboxylate + NAD+ + 2 H2O <=> L-erythro-4-Hydroxyglutamate + NADH + H+ (R04444, EC 1.2.1.88). Catalysed by RHH-type transcriptional regulator, proline utilization regulon repressor / proline dehydrogenase / delta 1-pyrroline-5-carboxylate dehydrogenase: rocA.
* L-erythro-4-Hydroxyglutamate <=> L-1-Pyrroline-3-hydroxy-5-carboxylate. L-1-Pyrroline-3-hydroxy-5-carboxylate + NADP+ + 2 H2O <=> L-erythro-4-Hydroxyglutamate + NADPH + H+ (R04445, EC 1.2.1.88). Catalysed by RHH-type transcriptional regulator, proline utilization regulon repressor / proline dehydrogenase / delta 1-pyrroline-5-carboxylate dehydrogenase: rocA.
* L-erythro-4-Hydroxyglutamate <=> L-4-Hydroxyglutamate semialdehyde. L-erythro-4-Hydroxyglutamate + NADH + H+ <=> L-4-Hydroxyglutamate semialdehyde + NAD+ + H2O (R05051, EC 1.2.1.88). Catalysed by RHH-type transcriptional regulator, proline utilization regulon repressor / proline dehydrogenase / delta 1-pyrroline-5-carboxylate dehydrogenase: rocA.
* Hydroxypyruvate <=> 2-Hydroxy-3-oxopropanoate (R01394, EC 5.3.1.22). Catalysed by hydroxypyruvate isomerase: hyi_1 (V22_09690).
* Glycine <=> L-Threonine. L-Threonine <=> Glycine + Acetaldehyde (R00751, EC 4.1.2.48). Catalysed by threonine aldolase: ltaA (V22_31950).
* Acetate <=> Acetyl adenylate. ATP + Acetate <=> Diphosphate + Acetyl adenylate (R00316, EC 6.2.1.1). Catalysed by acetyl-CoA synthetase: acsA.
* Acetyl adenylate <=> Acetyl-CoA. Acetyl adenylate + CoA <=> AMP + Acetyl-CoA (R00236, EC 6.2.1.1). Catalysed by acetyl-CoA synthetase: acsA.
* Acetaldehyde <=> Acetate. Acetaldehyde + NAD+ + H2O <=> Acetate + NADH + H+ (R00710, EC 1.2.1.3). Catalysed by aldehyde dehydrogenase (NAD+): betB_1, aldB.
* alpha-D-Ribose 1,2-cyclic phosphate 5-phosphate <=> D-Ribose 1,5-bisphosphate. alpha-D-Ribose 1,2-cyclic phosphate 5-phosphate + H2O <=> D-Ribose 1,5-bisphosphate (R10205, EC 3.1.4.55). Catalysed by phosphoribosyl 1,2-cyclic phosphate phosphodiesterase: phnP (V22_22900).
* (S)-Lactate <=> (R)-Lactate (R01450, EC 5.1.2.1). Catalysed by lactate racemase: V22_12450.
* Acetyl phosphate <=> Acetate. Acetyl phosphate + H2O <=> Acetate + Orthophosphate (R00317, EC 3.6.1.7). Catalysed by acylphosphatase: acyP (V22_35590).
* Pyruvate <=> Acetyl-CoA. Pyruvate + CoA + NAD+ <=> Acetyl-CoA + CO2 + NADH + H+ (R00209, EC 1.2.1.104). Catalysed by pyruvate dehydrogenase E1 component: aceE (V22_11560); dihydrolipoyl dehydrogenase: lpdA, lpd3; pyruvate dehydrogenase E2 component (dihydrolipoyllysine-residue acetyltransferase): pdhC (V22_11570).
* Pyruvate <=> (S)-Lactate. (S)-Lactate + NAD+ <=> Pyruvate + NADH + H+ (R00703, EC 1.1.1.27). Catalysed by L-lactate dehydrogenase: ldh2 (V22_01100).
* L-Cysteate <=> 3-Sulfopyruvate. L-Cysteate + 2-Oxoglutarate <=> 3-Sulfopyruvate + L-Glutamate (R02433, EC 2.6.1.1). Catalysed by aspartate aminotransferase: V22_09660, V22_15450.
* D-Alanine <=> D-Alanyl-D-alanine. ATP + 2 D-Alanine <=> ADP + Orthophosphate + D-Alanyl-D-alanine (R01150, EC 6.3.2.4). Catalysed by D-alanine-D-alanine ligase: ddl (V22_11870).
* 3-Sulfinylpyruvate <=> 3-Sulfino-L-alanine. 3-Sulfino-L-alanine + 2-Oxoglutarate <=> 3-Sulfinylpyruvate + L-Glutamate (R02619, EC 2.6.1.1). Catalysed by aspartate aminotransferase: V22_09660, V22_15450.
* L-Cysteine + [Enzyme]-cysteine <=> [Enzyme]-S-sulfanylcysteine. [Enzyme]-cysteine + L-Cysteine <=> [Enzyme]-S-sulfanylcysteine + L-Alanine (R07460, EC 2.8.1.7). Catalysed by cysteine desulfurase: iscS (V22_43750).
* 3-Sulfino-L-alanine <=> Hypotaurine. 3-Sulfino-L-alanine <=> Hypotaurine + CO2 (R02466, EC 4.1.1.15). Catalysed by glutamate decarboxylase: gadB.
* Taurine <=> L-Cysteate. L-Cysteate <=> Taurine + CO2 (R01682, EC 4.1.1.15). Catalysed by glutamate decarboxylase: gadB.
* Mercaptopyruvate <=> L-Cysteine. L-Cysteine + 2-Oxoglutarate <=> Mercaptopyruvate + Glutamate (R00896, EC 2.6.1.1). Catalysed by aspartate aminotransferase: V22_09660, V22_15450.
* Phosphoenolpyruvate <=> Pyruvate. Nucleoside triphosphate + Pyruvate <=> NDP + Phosphoenolpyruvate (R02320, EC 2.7.1.40). Catalysed by pyruvate kinase: pyk.
* Oxaloacetate <=> L-Aspartate. L-Aspartate + H2O + Oxygen <=> Oxaloacetate + Ammonia + Hydrogen peroxide (R00357, EC 1.4.3.16). Catalysed by L-aspartate oxidase: nadB.
* Glyoxylate <=> Glycolate. Glycolate + NAD+ <=> Glyoxylate + NADH + H+ (R00717, EC 1.1.1.26). Catalysed by glyoxylate reductase: ghrB.
* 2-Oxoglutarate <=> Succinyl-CoA. 2-Oxoglutarate + CoA + NAD+ <=> Succinyl-CoA + CO2 + NADH + H+ (R08549, EC 1.2.1.105). Catalysed by 2-oxoglutarate dehydrogenase E1 component: sucA; dihydrolipoyl dehydrogenase: lpdA, lpd3; 2-oxoglutarate dehydrogenase E2 component (dihydrolipoamide succinyltransferase): sucB.
* D-Glutamate <=> D-Glutamine. D-Glutamine + H2O <=> D-Glutamate + Ammonia (R01579, EC 3.5.1.2). Catalysed by phosphoribosylformylglycinamidine synthase subunit PurQ / glutaminase: purQ.
* 2-Methylpropanoyl-CoA <=> 2-Methylprop-2-enoyl-CoA. 2-Methylpropanoyl-CoA + Acceptor <=> 2-Methylprop-2-enoyl-CoA + Reduced acceptor (R02661, EC 1.3.8.1). Catalysed by butyryl-CoA dehydrogenase: mmgC.
* 2-Methylprop-2-enoyl-CoA <=> (S)-3-Hydroxyisobutyryl-CoA. 2-Methylprop-2-enoyl-CoA + H2O <=> (S)-3-Hydroxyisobutyryl-CoA (R04224, EC 4.2.1.17). Catalysed by 3-hydroxyacyl-CoA dehydrogenase / enoyl-CoA hydratase / 3-hydroxybutyryl-CoA epimerase: fadJ.
* (S)-3-Hydroxyisobutyrate <=> (S)-Methylmalonate semialdehyde. (S)-3-Hydroxyisobutyrate + NAD+ <=> (S)-Methylmalonate semialdehyde + NADH + H+ (R05066, EC 1.1.1.31). Catalysed by 3-hydroxyisobutyrate dehydrogenase: garR (V22_16470).
* (S)-Methylmalonate semialdehyde <=> Methylmalonate. (S)-Methylmalonate semialdehyde + NAD+ + H2O <=> Methylmalonate + NADH + H+ (R03869, EC 1.2.1.3). Catalysed by aldehyde dehydrogenase (NAD+): betB_1, aldB.
* L-Phenylalanine <=> 2-Phenylacetamide. L-Phenylalanine + Oxygen <=> 2-Phenylacetamide + CO2 (R00698, EC 1.11.1.21). Catalysed by catalase-peroxidase: katG (V22_30420).
* 4-Coumaryl alcohol <=> p-Hydroxyphenyl lignin (R04007, EC 1.11.1.21). Catalysed by catalase-peroxidase: katG.
* Coniferyl alcohol <=> Guaiacyl lignin (R02596, EC 1.11.1.21). Catalysed by catalase-peroxidase: katG.
* Sinapyl alcohol <=> Syringyl lignin (R03919, EC 1.11.1.21). Catalysed by catalase-peroxidase: katG.
* Itaconate <=> Itaconyl-CoA. ATP + Itaconate + CoA <=> ADP + Orthophosphate + Itaconyl-CoA (R02404, EC 6.2.1.5). Catalysed by succinyl-CoA synthetase alpha subunit: sucD_2; succinyl-CoA synthetase beta subunit: sucC.
* Glycerone phosphate <=> Methylglyoxal. Glycerone phosphate <=> Methylglyoxal + Orthophosphate (R01016, EC 4.2.3.3). Catalysed by methylglyoxal synthase: mgsA (V22_28390).
* D-Fructose 6-phosphate <=> D-Fructose 1,6-bisphosphate. Diphosphate + D-Fructose 6-phosphate <=> Orthophosphate + D-Fructose 1,6-bisphosphate (R00764, EC 2.7.1.90). Catalysed by ATP-dependent phosphofructokinase / diphosphate-dependent phosphofructokinase: pfkA, pfp, pfkA1_2.
* D-Ribulose 5-phosphate <=> D-Ribulose. ATP + D-Ribulose <=> ADP + D-Ribulose 5-phosphate (R01526, EC 2.7.1.47). Catalysed by D-ribulokinase: araB (V22_39760).
* GTP <=> GMP. GTP + H2O <=> GMP + Diphosphate (R00426, EC 3.6.1.9). Catalysed by nucleoside triphosphate diphosphatase: mazG.
* Guanosine 3'-diphosphate 5'-triphosphate <=> Guanosine 3',5'-bis(diphosphate). Guanosine 3'-diphosphate 5'-triphosphate + H2O <=> Guanosine 3',5'-bis(diphosphate) + Orthophosphate (R03409, EC 3.6.1.11, 3.6.1.40). Catalysed by exopolyphosphatase / guanosine-5'-triphosphate,3'-diphosphate pyrophosphatase: ppx (V22_06970).
* GDP <=> GTP. GTP + Pyruvate <=> GDP + Phosphoenolpyruvate (R00430, EC 2.7.1.40). Catalysed by pyruvate kinase: pyk.
* GTP <=> 3',5'-Cyclic GMP. GTP <=> 3',5'-Cyclic GMP + Diphosphate (R00434, EC 4.6.1.1). Catalysed by adenylate cyclase, class 2: V22_33620.
* Guanine <=> GMP. GMP + Diphosphate <=> Guanine + 5-Phospho-alpha-D-ribose 1-diphosphate (R01229, EC 2.4.2.8). Catalysed by hypoxanthine phosphoribosyltransferase: hpt (V22_05070).
* Xanthine <=> Xanthosine 5'-phosphate. Xanthosine 5'-phosphate + Diphosphate <=> Xanthine + 5-Phospho-alpha-D-ribose 1-diphosphate (R02142, EC 2.4.2.8). Catalysed by hypoxanthine phosphoribosyltransferase: hpt.
* Xanthosine 5'-phosphate <=> Xanthosine. Xanthosine 5'-phosphate + H2O <=> Xanthosine + Orthophosphate (R02719, EC 3.1.3.5). Catalysed by 5'-nucleotidase: yutF; 5'/3'-nucleotidase: surE.
* Xanthosine <=> Xanthine. Xanthosine + Orthophosphate <=> Xanthine + alpha-D-Ribose 1-phosphate (R02297, EC 2.4.2.1). Catalysed by purine-nucleoside phosphorylase: punA.
* dGTP <=> dGMP. dGTP + H2O <=> dGMP + Diphosphate (R01855, EC 3.6.1.-). Catalysed by XTP/dITP diphosphohydrolase: V22_29950.
* Deoxyguanosine <=> dGMP. dGMP + H2O <=> Deoxyguanosine + Orthophosphate (R01968, EC 3.1.3.5). Catalysed by 5'-nucleotidase: yutF; 5'/3'-nucleotidase: surE.
* Deoxyguanosine <=> Guanine. Deoxyguanosine + Orthophosphate <=> Guanine + 2-Deoxy-D-ribose 1-phosphate (R01969, EC 2.4.2.1). Catalysed by purine-nucleoside phosphorylase: punA.
* Tetrahydrofolate <=> 10-Formyltetrahydrofolate. 10-Formyltetrahydrofolate + H2O <=> Formate + Tetrahydrofolate (R00944, EC 3.5.1.10). Catalysed by formyltetrahydrofolate deformylase: purU (V22_17990).
* Folinic acid <=> 5,10-Methenyltetrahydrofolate. ATP + Folinic acid + H+ <=> ADP + Orthophosphate + 5,10-Methenyltetrahydrofolate (R02301, EC 6.3.3.2). Catalysed by 5-formyltetrahydrofolate cyclo-ligase: V22_38250.
* Tetrahydrofolate <=> 10-Formyltetrahydrofolate. L-Methionyl-tRNA + 10-Formyltetrahydrofolate <=> Tetrahydrofolate + N-Formylmethionyl-tRNA (R03940, EC 2.1.2.9). Catalysed by methionyl-tRNA formyltransferase: fmt (V22_14640).
* Tetrahydrofolate <=> 5,10-Methenyltetrahydrofolate. 5'-Phosphoribosylglycinamide + 5,10-Methenyltetrahydrofolate + H2O <=> 5'-Phosphoribosyl-N-formylglycinamide + Tetrahydrofolate (R04326, EC 2.1.2.2). Catalysed by phosphoribosylglycinamide formyltransferase 1: purN.
* L-Methionine <=> Methanethiol. O-Acetyl-L-homoserine + Methanethiol <=> L-Methionine + Acetate (R00651, EC 2.5.1.49). Catalysed by O-acetylhomoserine (thiol)-lyase: metZ (V22_42140).
* Adenylyl sulfate <=> P1,P4-Bis(5'-adenosyl)tetraphosphate. Adenylyl sulfate + ATP <=> Sulfate + P1,P4-Bis(5'-adenosyl)tetraphosphate (R01618, EC 2.7.7.53). Catalysed by ATP adenylyltransferase: V22_18000.
* Adenosine <=> Adenine. Adenosine + Orthophosphate <=> Adenine + alpha-D-Ribose 1-phosphate (R01561, EC 2.4.2.1). Catalysed by purine-nucleoside phosphorylase: punA.
* AMP <=> Adenine. AMP + Diphosphate <=> Adenine + 5-Phospho-alpha-D-ribose 1-diphosphate (R00190, EC 2.4.2.7). Catalysed by adenine phosphoribosyltransferase: apt (V22_35660).
* P1,P4-Bis(5'-adenosyl)tetraphosphate <=> ADP. ADP + ATP <=> Orthophosphate + P1,P4-Bis(5'-adenosyl)tetraphosphate (R00126, EC 2.7.7.53). Catalysed by ATP adenylyltransferase: V22_18000.
* ATP <=> AMP. ATP + H2O <=> AMP + Diphosphate (R00087, EC 3.6.1.9). Catalysed by nucleoside triphosphate diphosphatase: mazG.
* ATP <=> 3',5'-Cyclic AMP. ATP <=> 3',5'-Cyclic AMP + Diphosphate (R00089, EC 4.6.1.1). Catalysed by adenylate cyclase, class 2: V22_33620.
* dATP <=> dADP. dATP + Pyruvate <=> dADP + Phosphoenolpyruvate (R01138, EC 2.7.1.40). Catalysed by pyruvate kinase: pyk.
* dADP <=> dAMP. ATP + dAMP <=> ADP + dADP (R01547, EC 2.7.4.3). Catalysed by adenylate kinase: adk.
* dAMP <=> Deoxyadenosine. dAMP + H2O <=> Deoxyadenosine + Orthophosphate (R02088, EC 3.1.3.5). Catalysed by 5'-nucleotidase: yutF; 5'/3'-nucleotidase: surE.
* Deoxyadenosine <=> Adenine. Deoxyadenosine + Orthophosphate <=> Adenine + 2-Deoxy-D-ribose 1-phosphate (R02557, EC 2.4.2.1). Catalysed by purine-nucleoside phosphorylase: punA.
* Cob(I)yrinate a,c diamide <=> Adenosyl cobyrinate a,c diamide. Cob(I)yrinate a,c diamide + ATP <=> Adenosyl cobyrinate a,c diamide + Triphosphate (R05220, EC 2.5.1.17). Catalysed by cob(I)alamin adenosyltransferase: V22_29480.
* 1-(5'-Phosphoribosyl)-5-amino-4-imidazolecarboxamide <=> 5-Amino-4-imidazolecarboxyamide. 1-(5'-Phosphoribosyl)-5-amino-4-imidazolecarboxamide + Diphosphate <=> 5-Amino-4-imidazolecarboxyamide + 5-Phospho-alpha-D-ribose 1-diphosphate (R04378, EC 2.4.2.7). Catalysed by adenine phosphoribosyltransferase: apt.
* Hypoxanthine <=> Deoxyinosine. Deoxyinosine + Orthophosphate <=> Hypoxanthine + 2-Deoxy-D-ribose 1-phosphate (R02748, EC 2.4.2.1). Catalysed by purine-nucleoside phosphorylase: punA.
* IMP <=> Hypoxanthine. IMP + Diphosphate <=> Hypoxanthine + 5-Phospho-alpha-D-ribose 1-diphosphate (R01132, EC 2.4.2.8). Catalysed by hypoxanthine phosphoribosyltransferase: hpt.
* Dimethylallyl diphosphate <=> tRNA containing 6-isopentenyladenosine. Dimethylallyl diphosphate + tRNA adenine <=> Diphosphate + tRNA containing 6-isopentenyladenosine (R01122, EC 2.5.1.75). Catalysed by tRNA dimethylallyltransferase: miaA (V22_03710).
* alpha-D-Glucose <=> D-Fructose (R00878, EC 5.3.1.5). Catalysed by xylose isomerase: xylA (V22_15940).
* D-Fructose <=> D-Fructose 6-phosphate. ATP + D-Fructose <=> ADP + D-Fructose 6-phosphate (R00760, EC 2.7.1.4). Catalysed by fructokinase: V22_27400.
* D-Fructose 1-phosphate <=> Glycerone phosphate. D-Fructose 1-phosphate <=> Glycerone phosphate + D-Glyceraldehyde (R02568, EC 4.1.2.13). Catalysed by fructose-bisphosphate aldolase, class II: fba.
* alpha-D-Glucose <=> beta-D-Glucose (R01602, EC 5.1.3.3). Catalysed by aldose 1-epimerase: mro, galM.
* beta-D-Glucose <=> beta-D-Glucose 6-phosphate. ATP + beta-D-Glucose <=> ADP + beta-D-Glucose 6-phosphate (R01600, EC 2.7.1.2). Catalysed by glucokinase: glcK_1, glcK_2, nagK.
* CTP <=> CMP. CTP + H2O <=> CMP + Diphosphate (R00515, EC 3.6.1.9, 3.6.1.-). Catalysed by nucleoside triphosphate diphosphatase: mazG; nucleoside triphosphate pyrophosphatase: yhdE (V22_31860).
* CMP <=> Cytidine. CMP + H2O <=> Cytidine + Orthophosphate (R00511, EC 3.1.3.5). Catalysed by 5'-nucleotidase: yutF; 5'/3'-nucleotidase: surE.
* CDP <=> CMP. ATP + CMP <=> ADP + CDP (R00512, EC 2.7.4.25). Catalysed by CMP/dCMP kinase: cmk (V22_05050).
* dCTP <=> dUTP. dCTP + H2O <=> dUTP + Ammonia (R02325, EC 3.5.4.13). Catalysed by dCTP deaminase: dcd (V22_18160).
* dUDP <=> dUMP. ATP + dUMP <=> ADP + dUDP (R02098, EC 2.7.4.9). Catalysed by dTMP kinase: tmk.
* L-Serine <=> 5,10-Methylenetetrahydromethanopterin. L-Serine + 5,6,7,8-Tetrahydromethanopterin <=> 5,10-Methylenetetrahydromethanopterin + Glycine + H2O (R09099, EC 2.1.2.1). Catalysed by glycine hydroxymethyltransferase: glyA.
* Uroporphyrinogen I <=> Coproporphyrinogen I. Uroporphyrinogen I <=> Coproporphyrinogen I + 4 CO2 (R04972, EC 4.1.1.37). Catalysed by uroporphyrinogen decarboxylase: hemE.
* Protoporphyrin <=> Magnesium protoporphyrin. ATP + Protoporphyrin + Magnesium cation + H2O <=> ADP + Orthophosphate + Magnesium protoporphyrin + 2 H+ (R03877, EC 6.6.1.1). Catalysed by magnesium chelatase subunit I: V22_04080.
* Heme <=> Heme O. Heme + H2O + trans,trans-Farnesyl diphosphate <=> Heme O + Diphosphate (R07411, EC 2.5.1.141). Catalysed by heme o synthase: ctaB1 (V22_34110).
* Heme O <=> Heme A. Heme O + H2O + 2 Acceptor <=> Heme A + 2 Reduced acceptor (R07412, EC 1.17.99.9). Catalysed by heme a synthase: ctaA (V22_34120).
* Hydroxyproline <=> L-1-Pyrroline-3-hydroxy-5-carboxylate. Hydroxyproline + NAD+ <=> L-1-Pyrroline-3-hydroxy-5-carboxylate + NADH + H+ (R03291, EC 1.5.1.2). Catalysed by pyrroline-5-carboxylate reductase: proC.
* Hydroxyproline <=> L-1-Pyrroline-3-hydroxy-5-carboxylate. Hydroxyproline + NADP+ <=> L-1-Pyrroline-3-hydroxy-5-carboxylate + NADPH + H+ (R03293, EC 1.5.1.2). Catalysed by pyrroline-5-carboxylate reductase: proC.
* alpha-D-Ribose 1-phosphate <=> D-Ribose 5-phosphate (R01057, EC 5.4.2.2). Catalysed by phosphoglucomutase: pgcA.
* UMP <=> UTP. UTP + H2O <=> UMP + Diphosphate (R00662, EC 3.6.1.9, 3.6.1.-). Catalysed by nucleoside triphosphate diphosphatase: mazG; nucleoside triphosphate pyrophosphatase: yhdE.
* UMP <=> Uridine. UMP + H2O <=> Uridine + Orthophosphate (R00963, EC 3.1.3.5). Catalysed by 5'-nucleotidase: yutF; 5'/3'-nucleotidase: surE.
* Thiamin diphosphate <=> Thiamin monophosphate. Thiamin diphosphate + H2O <=> Thiamin monophosphate + Orthophosphate (R00615, EC 3.6.1.-). Catalysed by ribosome biogenesis GTPase / thiamine phosphate phosphatase: rsgA.
* Thiamin diphosphate <=> Thiamin triphosphate. Thiamin diphosphate + ADP <=> Thiamin triphosphate + AMP (R11319, EC 2.7.4.3). Catalysed by adenylate kinase: adk.
* Inositol 1-phosphate <=> myo-Inositol. Inositol 1-phosphate + H2O <=> myo-Inositol + Orthophosphate (R01185, EC 3.1.3.25). Catalysed by myo-inositol-1(or 4)-monophosphatase: suhB_1, suhB_2.
* D-Tagaturonate <=> D-Fructuronate (R11624, EC 5.1.2.7). Catalysed by tagaturonate epimerase: V22_27320.
* Triacylated phosphatidyl-myo-inositol monomannoside <=> Triacylated phosphatidyl-myo-inositol dimannoside. GDP-D-mannose + Triacylated phosphatidyl-myo-inositol monomannoside <=> GDP + Triacylated phosphatidyl-myo-inositol dimannoside (R12041, EC 2.4.1.346). Catalysed by phosphatidyl-myo-inositol dimannoside synthase: pimB_1 (V22_00910).
* Phosphatidyl-myo-inositol monomannoside <=> Phosphatidyl-myo-inositol dimannoside. GDP-D-mannose + Phosphatidyl-myo-inositol monomannoside <=> GDP + Phosphatidyl-myo-inositol dimannoside (R12040, EC 2.4.1.346). Catalysed by phosphatidyl-myo-inositol dimannoside synthase: pimB_1.
* 2-Polyprenyl-6-methoxy-1,4-benzoquinone <=> 2-Polyprenyl-3-methyl-6-methoxy-1,4-benzoquinone. 2-Polyprenyl-6-methoxy-1,4-benzoquinone + S-Adenosyl-L-methionine <=> 2-Polyprenyl-3-methyl-6-methoxy-1,4-benzoquinone + S-Adenosyl-L-homocysteine (R08774). Catalysed by demethylmenaquinone methyltransferase / 2-methoxy-6-polyprenyl-1,4-benzoquinol methylase: ubiE_1.
* meso-2,6-Diaminoheptanedioate <=> UDP-N-acetylmuramoyl-L-alanyl-gamma-D-glutamyl-meso-2,6-diaminopimelate. ATP + UDP-N-acetylmuramoyl-L-alanyl-D-glutamate + meso-2,6-Diaminoheptanedioate <=> ADP + Orthophosphate + UDP-N-acetylmuramoyl-L-alanyl-gamma-D-glutamyl-meso-2,6-diaminopimelate (R02788, EC 6.3.2.13). Catalysed by UDP-N-acetylmuramoyl-L-alanyl-D-glutamate--2,6-diaminopimelate ligase: murE (V22_25540).
* UDP-N-acetylmuramoyl-L-alanyl-gamma-D-glutamyl-meso-2,6-diaminopimelate <=> UDP-N-acetylmuramoyl-L-alanyl-D-glutamyl-6-carboxy-L-lysyl-D-alanyl-D-alanine. ATP + UDP-N-acetylmuramoyl-L-alanyl-gamma-D-glutamyl-meso-2,6-diaminopimelate + D-Alanyl-D-alanine <=> ADP + Orthophosphate + UDP-N-acetylmuramoyl-L-alanyl-D-glutamyl-6-carboxy-L-lysyl-D-alanyl-D-alanine (R04617, EC 6.3.2.10). Catalysed by UDP-N-acetylmuramoyl-tripeptide--D-alanyl-D-alanine ligase: murF (V22_25530).
* UDP-N-acetylmuramoyl-L-alanyl-D-glutamyl-6-carboxy-L-lysyl-D-alanyl-D-alanine <=> Undecaprenyl-diphospho-N-acetylmuramoyl-L-alanyl-D-glutamyl-meso-2,6-diaminopimeloyl-D-alanyl-D-alanine. UDP-N-acetylmuramoyl-L-alanyl-D-glutamyl-6-carboxy-L-lysyl-D-alanyl-D-alanine + di-trans,poly-cis-Undecaprenyl phosphate <=> UMP + Undecaprenyl-diphospho-N-acetylmuramoyl-L-alanyl-D-glutamyl-meso-2,6-diaminopimeloyl-D-alanyl-D-alanine (R05630, EC 2.7.8.13). Catalysed by phospho-N-acetylmuramoyl-pentapeptide-transferase: mraY (V22_25520).
* Undecaprenyl-diphospho-N-acetylmuramoyl-L-alanyl-D-glutamyl-meso-2,6-diaminopimeloyl-D-alanyl-D-alanine <=> Undecaprenyl-diphospho-N-acetylmuramoyl-(N-acetylglucosamine)-L-alanyl-D-glutamyl-meso-2,6-diaminopimeloyl-D-alanyl-D-alanine. Undecaprenyl-diphospho-N-acetylmuramoyl-L-alanyl-D-glutamyl-meso-2,6-diaminopimeloyl-D-alanyl-D-alanine + UDP-N-acetyl-alpha-D-glucosamine <=> Undecaprenyl-diphospho-N-acetylmuramoyl-(N-acetylglucosamine)-L-alanyl-D-glutamyl-meso-2,6-diaminopimeloyl-D-alanyl-D-alanine + UDP (R05032, EC 2.4.1.227). Catalysed by UDP-N-acetylglucosamine--N-acetylmuramyl-(pentapeptide) pyrophosphoryl-undecaprenol N-acetylglucosamine transferase: murG (V22_25500).
* UDP-glucose <=> D-Glucose 1-phosphate. UDP-glucose + H2O <=> UMP + D-Glucose 1-phosphate (R00287, EC 3.6.1.9). Catalysed by nucleoside triphosphate diphosphatase: mazG.
* Sucrose <=> D-Fructose. Sucrose + Amylose <=> D-Fructose + Amylose (R01823, EC 2.4.1.4). Catalysed by amylosucrase: ams (V22_27380).
* Cellulose <=> Cellodextrin. Cellulose + H2O <=> Cellulose + Cellodextrin (R11307, EC 3.2.1.4). Catalysed by endoglucanase: celH (V22_38540).
* Cellodextrin <=> Cellobiose (R11308, EC 3.2.1.4). Catalysed by endoglucanase: celH.
* D-Glucuronolactone <=> D-Glucarate. D-Glucuronolactone + NAD+ + 2 H2O <=> D-Glucarate + NADH + H+ (R02957, EC 1.2.1.3). Catalysed by aldehyde dehydrogenase (NAD+): betB_1, aldB.
* 5-Dehydro-4-deoxy-D-glucarate <=> 2-Hydroxy-3-oxopropanoate. 5-Dehydro-4-deoxy-D-glucarate <=> Pyruvate + 2-Hydroxy-3-oxopropanoate (R02754, EC 4.1.2.20). Catalysed by 2-dehydro-3-deoxyglucarate aldolase: rhmA.
* L-Xylulose <=> L-Xylulose 1-phosphate. ATP + L-Xylulose <=> ADP + L-Xylulose 1-phosphate (R01902, EC 2.7.1.5). Catalysed by rhamnulokinase: rhaB_1 (V22_01240), rhaB_2 (V22_14950).
* O-Succinyl-L-homoserine <=> 2-Oxobutanoate. O-Succinyl-L-homoserine + H2O <=> 2-Oxobutanoate + Succinate + Ammonia (R00999, EC 2.5.1.48). Catalysed by cystathionine gamma-synthase: metB.
* O-Succinyl-L-homoserine <=> L-Homocysteine. O-Succinyl-L-homoserine + Hydrogen sulfide <=> L-Homocysteine + Succinate (R01288, EC 2.5.1.48). Catalysed by cystathionine gamma-synthase: metB.
* Indole-3-acetaldehyde <=> Indole-3-acetate. Indole-3-acetaldehyde + NAD+ + H2O <=> Indole-3-acetate + NADH + H+ (R02678, EC 1.2.1.3). Catalysed by aldehyde dehydrogenase (NAD+): betB_1, aldB.
* 3-Hydroxyanthranilate <=> Cinnavalininate. 2 3-Hydroxyanthranilate + 4 Oxygen <=> Cinnavalininate + 2 Superoxide + 2 Hydrogen peroxide + 2 H+ (R02670, EC 1.11.1.21). Catalysed by catalase-peroxidase: katG.
* Nicotinate D-ribonucleotide <=> Deamino-NAD+. Deamino-NAD+ + H2O <=> AMP + Nicotinate D-ribonucleotide (R03004, EC 3.6.1.9). Catalysed by nucleoside triphosphate diphosphatase: mazG.
* Nicotinate D-ribonucleotide <=> Nicotinate D-ribonucleoside. Nicotinate D-ribonucleotide + H2O <=> Nicotinate D-ribonucleoside + Orthophosphate (R03346, EC 3.1.3.5). Catalysed by 5'-nucleotidase: yutF; 5'/3'-nucleotidase: surE.
* Nicotinate D-ribonucleoside <=> Nicotinate. Nicotinate D-ribonucleoside + Orthophosphate <=> Nicotinate + alpha-D-Ribose 1-phosphate + H+ (R02295, EC 2.4.2.1). Catalysed by purine-nucleoside phosphorylase: punA.
* NAD+ <=> NADP+. ATP + NAD+ <=> ADP + NADP+ (R00104, EC 2.7.1.23). Catalysed by NAD+ kinase: ppnK (V22_23570).
* NAD+ <=> NADP+. NADPH + NAD+ <=> NADP+ + NADH (R00112, EC 1.6.1.1). Catalysed by NAD(P) transhydrogenase: sthA (V22_32970).
* dGDP <=> dGTP. dGTP + Pyruvate <=> dGDP + Phosphoenolpyruvate (R01858, EC 2.7.1.40). Catalysed by pyruvate kinase: pyk.
* dGDP <=> dGMP. ATP + dGMP <=> ADP + dGDP (R02090, EC 2.7.4.8). Catalysed by guanylate kinase: gmk.
* dCDP <=> dCMP. ATP + dCMP <=> ADP + dCDP (R01665, EC 2.7.4.25). Catalysed by CMP/dCMP kinase: cmk.
* L-Alanine <=> Pyruvate. L-Alanine + NAD+ + H2O <=> Pyruvate + Ammonia + NADH + H+ (R00396, EC 1.4.1.1). Catalysed by alanine dehydrogenase: ald (V22_02500).
* 5,10-Methenyltetrahydromethanopterin <=> 5,10-Methylenetetrahydromethanopterin. 5,10-Methylenetetrahydromethanopterin + NADP+ <=> 5,10-Methenyltetrahydromethanopterin + NADPH (R08059, EC 1.5.1.-). Catalysed by methylenetetrahydrofolate/methylenetetrahydromethanopterin dehydrogenase (NADP+): mtdA.
* Indole <=> L-Tryptophan. L-Serine + Indole <=> L-Tryptophan + H2O (R00674, EC 4.2.1.20). Catalysed by tryptophan synthase alpha chain: trpA; tryptophan synthase beta chain: trpB.
* D-Gluconic acid <=> D-Glucono-1,5-lactone. D-Glucono-1,5-lactone + H2O <=> D-Gluconic acid (R01519, EC 3.1.1.17). Catalysed by gluconolactonase: gnl_2.
* D-Glucono-1,5-lactone <=> beta-D-Glucose. beta-D-Glucose + NAD+ <=> D-Glucono-1,5-lactone + NADH + H+ (R01520, EC 1.1.1.47). Catalysed by glucose 1-dehydrogenase: ycdF_1 (V22_00280), gdhI_1 (V22_21940).
